One subsystem of Path2Models BMID000000142764, a genome-scale metabolic model of Chlamydia trachomatis serovar E (strain E/11023): 1 reaction and 1 gene.
The model assigns no subsystems; reactions are grouped by the KEGG pathway of their KEGG reaction, so a group may be only a fragment of its pathway. Arrows are two-way because the pipeline did not curate directions.

reaction | equation | compartment | EC | gene rule | PMID
sedoheptulose-7-phosphate:D-glyceraldehyde-3-phosphate glycolaldehydetransferase | sedoheptulose 7-phosphate(2-) + 1-deoxy-1-imino-D-erythrose 4-phosphate <-> 3-amino-3-deoxy-D-fructose 6-phosphate + D-ribose 5-phosphate | intracellular | 2.2.1.-, 2.2.1.1 | E11023_03965 | -

Subsystem: Biosynthesis of ansamycins